Organism: Saccharomyces cerevisiae
Category: Metabolic

Summary:
The biosynthesis of cardiolipin (CL) begins in the endoplasmic reticulum. Glycerone phosphate interacts with an NADPH resulting in the release of NADP and glycerol 3-phosphate. Glycerol 3-phosphate reacts with glycerol-3-phosphate O-acyltransferase resulting in the release of 1-acyl-sn-glycerol 3-phosphate (lysophosphatidic acid or LysoPA). The resulting compound reacts with an acyl-CoA via lysophosphatidate acyltransferase, resulting in the release of a phosphatidic acid (PA or 1,2-diacyl-sn-glycerol 3-phosphate). Phosphatidic acid is transported to the mitochondrial outer membrane. Once in, it gets transported into the mitochondrial inner membrane. The phosphatidic acid reacts with cytidine triphosphate through a phosphatidate cytidyltransferase resulting in the release of a CDP-diacylglycerol (CDP-DG). The resulting compound reacts with a glycerol 3-phosphate through a CDP-diacylglycerol-glycerol-3-phosphate 3-phosphatidyltransferase resulting in the release of cytidine monophosphate and phosphatidylglycerophosphate (PGP). PGP reacts with phosphatidylglycerophosphatase GEP4 resulting in the release of phosphatidylglycerol (PG). PG reacts with a CDP-DG through a cardiolipin synthase resulting in the release of CL and cytidine monophosphate. Cardiolipin remodelling begins with the removal of an acyl chain to form 1-monolysocardiolipin (1-MLCL) via the lipase Cld1p. This is followed by the enzyme Taz1p transferring an acyl chain from a phospholipid (e.g. phosphatidylcholine) to reform cardiolipin.

Steps:
1. Hydrogen Ion + Glycerone phosphate + NADPH => NADP + Glycerol 3-phosphate
2. (2E)-Hexadecenoyl-CoA + Glycerol 3-phosphate => Coenzyme A + 1-palmitoylglycerol 3-phosphate; catalysed by Glycerol-3-phosphate O-acyltransferase (GPT2, SCT1)
3. Palmityl-CoA + 1-palmitoylglycerol 3-phosphate => Coenzyme A + PA(14:1(9Z)/18:0); catalysed by oleoyl-CoA: lysophosphatidate acyltransferase (LOA1, ALE1, TGL4, SLC1, TGL5)
4. Transport: PA(14:1(9Z)/18:0) [Mitochondrial Outer Membrane] => PA(14:1(9Z)/18:0) [Inner Membrane]; transporter: Ups1/Mdm35p heterodimer (UPS1, MDM35)
5. Transport: PA(14:1(9Z)/18:0) [Endoplasmic Reticulum] => PA(14:1(9Z)/18:0) [Mitochondrial Outer Membrane]; transporter: ERMES COMPLEX (MMM1, MDM12, MDM10, MDM34)
6. Cytidine triphosphate + Hydrogen Ion + PA(14:1(9Z)/18:0) => CDP-DG(14:1(9Z)/18:0) + Pyrophosphate; catalysed by Phosphatidate cytidylyltransferase (CDS1, TAM41); EC 2.7.7.41
7. CDP-DG(14:1(9Z)/18:0) + Glycerol 3-phosphate => Cytidine monophosphate + PGP(14:1(9Z)/18:0) + Hydrogen Ion; catalysed by CDP-diacylglycerol--glycerol-3-phosphate 3-phosphatidyltransferase (PGS1); EC 2.7.8.5
8. PGP(14:1(9Z)/18:0) + Water => PG(14:1(9Z)/18:0) + Phosphate; catalysed by Phosphatidylglycerophosphatase GEP4, mitochondrial (GEP4); EC 3.1.3.27
9. PG(14:1(9Z)/18:0) + CDP-DG(18:1(9Z)/18:1(11Z)) => Cytidine monophosphate + CL(14:1(9Z)/18:0/18:1(9Z)/18:1(11Z)) + Hydrogen Ion; catalysed by Cardiolipin synthase (CMP-forming) (CRD1); EC 2.7.8.41
10. CL(14:1(9Z)/18:0/18:1(9Z)/18:1(11Z)) => CL(14:1(9Z)/18:0/18:1(9Z)/18:1(11Z)) (the change is not specified)
11. CL(14:1(9Z)/18:0/18:1(9Z)/18:1(11Z)) => 1-MLCL(0:0/16:0/16:0/16:0); catalysed by lipase Cldp1 (CENPK1137D_3078)
12. 1-MLCL(0:0/16:0/16:0/16:0) => 2-MLCL(16:0/16:0/16:0/0:0)
13. 2-MLCL(16:0/16:0/16:0/0:0) => 2-MLCL(16:0/16:0/16:0/0:0) (the change is not specified)
14. 2-MLCL(16:0/16:0/16:0/0:0) => CL(14:1(9Z)/18:0/18:1(9Z)/18:1(11Z)); catalysed by transacylase Taz1p (CENPK1137D_1833)

Proteins:
Glycerol-3-phosphate O-acyltransferase 2 (GPT2, P36148); Glycerol-3-phosphate O-acyltransferase 1 (SCT1, P32784); acyl-CoA:lyso-phospholipid acyltransferase (ALE1, Q08548); Probable 1-acyl-sn-glycerol-3-phosphate acyltransferase (SLC1, P33333); Lipase 4 (TGL4, P36165); Lysophosphatidic acid:oleoyl-CoA acyltransferase 1 (LOA1, Q06508); Lipase 5 (TGL5, Q12043); CDP-diacylglycerol--glycerol-3-phosphate 3-phosphatidyltransferase (PGS1, P25578); Phosphatidate cytidylyltransferase, mitochondrial (TAM41, P53230); Phosphatidylglycerophosphatase GEP4, mitochondrial (GEP4, P38812); Protein UPS1, mitochondrial (UPS1, Q05776); Mitochondrial distribution and morphology protein 34 (MDM34, P53083); Phosphatidate cytidylyltransferase (CDS1, P38221); Mitochondrial distribution and morphology protein 35 (MDM35, O60200); Maintenance of mitochondrial morphology protein 1 (MMM1, P41800); Mitochondrial distribution and morphology protein 10 (MDM10, P18409); Mitochondrial distribution and morphology protein 12 (MDM12, Q92328); Cardiolipin synthase (CMP-forming) (CRD1, Q07560); lipase Cldp1 (CENPK1137D_3078, N1P9W4); transacylase Taz1p (CENPK1137D_1833, N1NWI7)

Metabolites:
(2E)-Hexadecenoyl-CoA; 1-MLCL(0:0/16:0/16:0/16:0); 1-palmitoylglycerol 3-phosphate; 2-MLCL(16:0/16:0/16:0/0:0); CDP-DG(14:1(9Z)/18:0); CDP-DG(18:1(9Z)/18:1(11Z)); CL(14:1(9Z)/18:0/18:1(9Z)/18:1(11Z)); Coenzyme A; Cytidine monophosphate; Cytidine triphosphate; Glycerol 3-phosphate; Glycerone phosphate; Hydrogen Ion; NADP; NADPH; PA(14:1(9Z)/18:0); PG(14:1(9Z)/18:0); PGP(14:1(9Z)/18:0); Palmityl-CoA; Phosphate; Pyrophosphate; Water

Pathway: Cardiolipin Biosynthesis CL(14:1(9Z)/18:0/18:1(9Z)/18:1(11Z)) (SMP0010428, PW011286)